Organism: Homo sapiens
Category: Metabolite Pathway / Metabolic

## Summary
A triglyceride (TG, triacylglycerol, TAG, or triacylglyceride) is an ester derived from glycerol and three fatty acids. Triglycerides are the main constituents of body fat in humans and other animals, as well as vegetable fat. They are also present in the blood to enable the bidirectional transference of adipose fat and blood glucose from the liver, and are a major component of human skin oils. (Wikipedia) De novo biosynthesis of triglycerides is also known as the phosphatidic acid pathway, and it is mainly associated with the liver and adipose tissue. All membrane-localized enzymes are coloured dark green in the image. First, dihydroxyacetone phosphate (or glycerone phosphate) from glycolysis is used by the cytosolic enzyme glycerol-3-phosphate dehydrogenase [NAD(+)] to synthesize sn-glycerol 3-phosphate. Second, the mitochondrial outer membrane enzyme glycerol-3-phosphate acyltransferase esterifies an acyl-group to the sn-1 position of sn-glycerol 3-phosphate to form 1-acyl-sn-glycerol 3-phosphate (lysophosphatidic acid or LPA). The next three steps are localized to the endoplasmic reticulum membrane. The enzyme 1-acyl-sn-glycerol-3-phosphate acyltransferase converts LPA into phosphatidic acid (1,2-diacyl-sn-glycerol 3-phosphate) by esterifying an acyl-group to the sn-2 position of the glycerol backbone. Next, magnesium-dependent phosphatidate phosphatase catalyzes the conversion of phosphatidic acid into diacylglycerol. Last, the enzyme diacylglycerol O-acyltransferase synthesizes triacylglycerol from diacylglycerol and a fatty acyl-CoA.

## Reactions and transport
1. NADH + Dihydroxyacetone phosphate + Hydrogen Ion => NAD + Glycerol 3-phosphate; catalyst: Glycerol-3-phosphate dehydrogenase [NAD(+)], cytoplasmic (GPD1)
2. Eicosanoyl-CoA + Glycerol 3-phosphate => Coenzyme A + LPA(20:0/0:0); catalyst: Glycerol-3-phosphate acyltransferase 1, mitochondrial (GPAM)
3. LPA(20:0/0:0) + Dihomo-gamma-Linolenoyl-CoA => Coenzyme A + PA(20:0/20:3(8Z,11Z,14Z)); catalyst: 1-acyl-sn-glycerol-3-phosphate acyltransferase alpha (AGPAT1)
4. Water + PA(20:0/20:3(8Z,11Z,14Z)) => DG(20:0/20:3(8Z,11Z,14Z)/0:0) + Phosphate; catalyst: Phosphatidate phosphatase LPIN1 (LPIN1)
5. DG(20:0/20:3(8Z,11Z,14Z)/0:0) + Palmitoleyl-CoA => Coenzyme A + TG(20:0/20:3(8Z,11Z,14Z)/16:1(9Z)); catalyst: Diacylglycerol O-acyltransferase 1 (DGAT1)

## Linked pathways
Glycolysis via Dihydroxyacetone phosphate

## Proteins
Glycerol-3-phosphate acyltransferase 1, mitochondrial (GPAM, Q9HCL2); Glycerol-3-phosphate dehydrogenase [NAD(+)], cytoplasmic (GPD1, P21695); 1-acyl-sn-glycerol-3-phosphate acyltransferase alpha (AGPAT1, Q99943); Diacylglycerol O-acyltransferase 1 (DGAT1, O75907); Phosphatidate phosphatase LPIN1 (LPIN1, Q14693)

## Metabolites
Coenzyme A; DG(20:0/20:3(8Z,11Z,14Z)/0:0); Dihomo-gamma-Linolenoyl-CoA; Dihydroxyacetone phosphate; Eicosanoyl-CoA; Glycerol 3-phosphate; Hydrogen Ion; LPA(20:0/0:0); NAD; NADH; PA(20:0/20:3(8Z,11Z,14Z)); Palmitoleyl-CoA; Phosphate; TG(20:0/20:3(8Z,11Z,14Z)/16:1(9Z)); Water

## References
PMID 18238778, PMID 21873652, PMID 16214399, PMID 8944226, PMID 24549054, PMID 7772607, PMID 14702039, PMID 17974005

Pathway: De Novo Triacylglycerol Biosynthesis TG(20:0/20:3(8Z,11Z,14Z)/16:1(9Z)) (SMP0033826, PW034728)